Ubiquinone and other terpenoid-quinone biosynthesis in Piscirickettsia salmonis LF-89 = ATCC VR-1361
Subsystem of KBase model GCF_000300295.4, a genome-scale metabolic model of Piscirickettsia salmonis LF-89 = ATCC VR-1361. It holds 14 reactions and 9 genes.
The model file names no subsystems; reactions are grouped by the subsystem or pathway that their identifiers have in BiGG, VMH, KEGG or MetaCyc, so a group may be only a fragment of its pathway.

1. solanesyl-diphosphate:4-hydroxybenzoate nonaprenyltransferase (rxn05034_c0), EC 2.5.1.39
   4-Hydroxybenzoate + Solanesyl diphosphate <=> PPi + H+ + Nonaprenyl-4-hydroxybenzoate  (cytosol)
   Genes: PSLF89_RS29715

2. L-Tyrosine:2-oxoglutarate aminotransferase (rxn00527_c0), EC 2.6.1.1, 2.6.1.5, 2.6.1.57
   2-Oxoglutarate + L-Tyrosine <=> L-Glutamate + p-hydroxyphenylpyruvate  (cytosol)
   Genes: PSLF89_RS26940 or PSLF89_RS32710

3. 4-Hydroxyphenylpyruvate:oxygen oxidoreductase (hydroxylating,decarboxylating) (rxn01827_c0), EC 1.13.11.27
   O2 + p-hydroxyphenylpyruvate <=> CO2 + Homogentisate  (cytosol)
   Genes: PSLF89_RS32695

4. all-trans-octaprenyl-diphosphate:4-hydroxybenzoate 3-octaprenyltransferase (rxn03893_c0), EC 2.5.1.-, 2.5.1.39
   4-Hydroxybenzoate + Farnesylfarnesylgeraniol => PPi + H+ + 3-Octaprenyl-4-hydroxybenzoate  (cytosol)
   Genes: PSLF89_RS29715

5. 3-octaprenyl-4-hydroxybenzoate carboxy-lyase (rxn03393_c0), EC 4.1.1.-
   H+ + 3-Octaprenyl-4-hydroxybenzoate => CO2 + 2-Octaprenylphenol  (cytosol)
   Genes: PSLF89_RS21220 or PSLF89_RS20695

6. rxn03394 (rxn03394_c0), EC 1.14.13.-
   NADPH + O2 + H+ + 2-Octaprenylphenol => H2O + NADP + 2-Octaprenyl-6-hydroxyphenol  (cytosol)
   Genes: PSLF89_RS31815

7. S-adenosyl-L-methionine:3-(all-trans-octaprenyl)benzene-1,2-diol 2-O-methyltransferase (rxn03395_c0), EC 2.1.1.222
   S-Adenosyl-L-methionine + 2-Octaprenyl-6-hydroxyphenol <=> S-Adenosyl-homocysteine + H+ + 2-Octaprenyl-6-methoxyphenol  (cytosol)
   Genes: PSLF89_RS29060

8. 3-demethylubiquinone-9 3-o-methyltransferase (rxn11946_c0), EC 2.1.1.64
   S-Adenosyl-L-methionine + 2-Octaprenyl-3-methyl-5-hydroxy-6-methoxy-1,4-benzoquinone <=> S-Adenosyl-homocysteine + H+ + Ubiquinone-8  (cytosol)
   Genes: PSLF89_RS29060

9. (1R,6R)-6-hydroxy-2-succinylcyclohexa-2,4-diene-1-carboxylate hydrolyase (2-succinylbenzoate-forming) (rxn02832_c0), EC 4.2.1.113
   SHCHC => H2O + Succinylbenzoate  (cytosol)

10. O-Succinylbenzoate:CoA ligase (AMP-forming) (rxn02831_c0), EC 6.2.1.26
   ATP + CoA + Succinylbenzoate => PPi + AMP + H+ + Succinylbenzoyl-CoA  (cytosol)

11. O-Succinylbenzoyl-CoA 1,4-dihydroxy-2-naphthoate-lyase (rxn02898_c0), EC 4.1.3.36
   Succinylbenzoyl-CoA => CoA + 1-4-Dihydroxy-2-naphthoate  (cytosol)

12. Chorismate hydroxymutase (rxn01258_c0), EC 5.4.4.2, 5.4.99.6
   Chorismate => Isochorismate  (cytosol)

13. rxn03397_c0, EC 2.1.1.201
   S-Adenosyl-L-methionine + 2-Octaprenyl-6-methoxy-1,4-benzoquinone => S-Adenosyl-homocysteine + H+ + 2-Octaprenyl-3-methyl-6-methoxy-1,4-benzoquinone  (cytosol)

14. 2-Octaprenyl-3-methyl-6-methoxy-1,4-benzoquinone ,NADPH2:oxygen oxidoreductase (rxn04139_c0), EC 1.14.13.-
   NADPH + O2 + H+ + 2-Octaprenyl-3-methyl-6-methoxy-1,4-benzoquinone => H2O + NADP + 2-Octaprenyl-3-methyl-5-hydroxy-6-methoxy-1,4-benzoquinone  (cytosol)
   Genes: PSLF89_RS31615